# Phenylalanine metabolism - Haemophilus influenzae Rd KW20 (serotype d)
KEGG pathway hin00360
Organism: Haemophilus influenzae Rd KW20 (serotype d) (Prokaryotes > Bacteria > other Gammaproteobacteria > Haemophilus)
The steps and any description are KEGG's general ones. This genome's genes are matched to them by orthology.
Class: Metabolism > Amino acid metabolism

Reactions:
  Phenylpyruvate <=> L-Phenylalanine. L-Phenylalanine + 2-Oxoglutarate <=> Phenylpyruvate + L-Glutamate (R00694, EC 2.6.1.1, 2.6.1.9). Catalysed by aspartate aminotransferase: HI_1617; histidinol-phosphate aminotransferase: HI_0470, HI_1166.
